One subsystem of 371601.815 (emmamglass/ProbioticsAndWomensHealth), a genome-scale metabolic model of Bacteroides xylanisolvens: 3 reactions and 19 genes.
The model file names no subsystems; reactions are grouped by the subsystem or pathway that their identifiers have in BiGG, VMH, KEGG or MetaCyc, so a group may be only a fragment of its pathway.
The model names genes by KEGG entries, such as bvs:BARVI_10635. These are probably homologs, not this organism's own genes.

reaction | equation | compartment | EC | gene rule | PMID
(R)-Prunasin beta-D-glucohydrolase | H2O + (R)-Prunasin ⇌ Mandelonitrile + ALPHA-D-GLUCOSE | cytosol | 3.2.1.118 | bvs:BARVI_10635 or pary:A4V02_09075 or bis:DXK01_002960 or boa:Bovatus_03683 or lpk:LACPI_0678 or boa:Bovatus_02460 or bxy:BXY_19000 or bxy:BXY_21760 or bfs:BF9343_2818 or bxy:BXY_19720 or bxy:BXY_25670 or boa:Bovatus_02942 or bxy:BXY_21750 or boa:Bovatus_03153 or bxy:BXY_29180 or btho:Btheta7330_01140 or bxy:BXY_29000 or bxy:BXY_20070 or bxy:BXY_44690 | -
amygdalin beta-glucosidase | (R)-Prunasin + ALPHA-D-GLUCOSE ⇌ (R)-Amygdalin + H2O | cytosol | 3.2.1.117 | bvs:BARVI_10635 or pary:A4V02_09075 or bis:DXK01_002960 or boa:Bovatus_03683 or lpk:LACPI_0678 or boa:Bovatus_02460 or bxy:BXY_19000 or bxy:BXY_21760 or bfs:BF9343_2818 or bxy:BXY_19720 or bxy:BXY_25670 or boa:Bovatus_02942 or bxy:BXY_21750 or boa:Bovatus_03153 or bxy:BXY_29180 or btho:Btheta7330_01140 or bxy:BXY_29000 or bxy:BXY_20070 or bxy:BXY_44690 | -
rxn40387_c | UDP-glucose + (R)-Prunasin ⇌ UDP + (R)-Amygdalin | cytosol | - | - | -

Genes: bvs:BARVI_10635, pary:A4V02_09075, bis:DXK01_002960, boa:Bovatus_03683, lpk:LACPI_0678, boa:Bovatus_02460, bxy:BXY_19000, bxy:BXY_21760, bfs:BF9343_2818, bxy:BXY_19720, bxy:BXY_25670, boa:Bovatus_02942, bxy:BXY_21750, boa:Bovatus_03153, bxy:BXY_29180, btho:Btheta7330_01140, bxy:BXY_29000, bxy:BXY_20070, bxy:BXY_44690

Subsystem: Cyanoamino acid metabolism